Naphthalene degradation in Apilactobacillus kunkeei
Subsystem of Lactobacillus kunkeei strain Fhon2 (Tjmoutinho/Lactobacillus), a genome-scale metabolic model of Apilactobacillus kunkeei. It holds 7 reactions and 4 genes.
The model file names no subsystems; reactions are grouped by the subsystem or pathway that their identifiers have in BiGG, VMH, KEGG or MetaCyc, so a group may be only a fragment of its pathway.

1. rxn04723 (rxn04723_c), EC 1.2.1.-
   H2O + NAD + 3-Methylsalicylaldehyde ⇌ NADH + 2 H+ + 3-Methylsalicylate  (cytosol)
   Genes: 148814_._7_._peg_._1147

2. (2-naphthyl)methanol:NAD+ oxidoreductase (rxn04736_c), EC 1.1.1.1
   NAD + (2-Naphthyl)methanol ⇌ NADH + H+ + 2-Naphthaldehyde  (cytosol)
   Genes: 148814_._7_._peg_._1089 or 148814_._7_._peg_._130 or 148814_._7_._peg_._1387

3. rxn04737 (rxn04737_c), EC 1.2.1.-
   H2O + NAD + 2-Naphthaldehyde ⇌ NADH + 2 H+ + 2-Naphthoic acid  (cytosol)
   Genes: 148814_._7_._peg_._1147

4. salicylaldehyde:NAD+ oxidoreductase (rxn02107_c), EC 1.2.1.-, 1.2.1.65
   H2O + NAD + Salicylaldehyde ⇌ NADH + 2 H+ + SALC  (cytosol)
   Genes: 148814_._7_._peg_._1147

5. 1-hydroxymethylnaphthalene:NAD+ oxidoreductase (rxn04726_c), EC 1.1.1.1
   NAD + 1-Naphthalenemethanol ⇌ NADH + H+ + 1-Naphthaldehyde  (cytosol)
   Genes: 148814_._7_._peg_._1089 or 148814_._7_._peg_._130 or 148814_._7_._peg_._1387

6. rxn04727 (rxn04727_c), EC 1.2.1.-
   H2O + NAD + 1-Naphthaldehyde ⇌ NADH + 2 H+ + 1-Naphthoic acid  (cytosol)
   Genes: 148814_._7_._peg_._1147

7. rxn04744 (rxn04744_c), EC 1.2.1.-
   H2O + NAD + 4-Hydroxymethylsalicylaldehyde ⇌ NADH + 2 H+ + 4-Hydroxymethylsalicylate  (cytosol)
   Genes: 148814_._7_._peg_._1147